Linoleic acid metabolism in Streptosporangium roseum (strain ATCC 12428 / DSM 43021 / JCM 3005 / NI 9100)
Subsystem of Path2Models BMID000000141886, a genome-scale metabolic model of Streptosporangium roseum (strain ATCC 12428 / DSM 43021 / JCM 3005 / NI 9100). It holds 2 reactions and 2 genes.
The model assigns no subsystems; reactions are grouped by the KEGG pathway of their KEGG reaction, so a group may be only a fragment of its pathway. Arrows are two-way because the pipeline did not curate directions.

reaction | equation | compartment | EC | gene rule | PMID
Linoleoyl-CoA,hydrogen-donor:oxygen oxidoreductase | 2 H2O + gamma-linolenate + an oxidized electron acceptor <=> AH2 + linoleate + dioxygen | intracellular | 1.14.19.-, 1.14.19.3 | MetaCyc_GI0V_6702_MONOMER | -
12(13)-EpOME hydrolase | H2O + (+)-vernolate <=> (9Z)-12,13-dihydroxyoctadeca-9-enoate | intracellular | 3.3.2.- | MetaCyc_GI0V_4648_MONOMER | -

Genes: MetaCyc_GI0V_6702_MONOMER, MetaCyc_GI0V_4648_MONOMER